Pathway: Alanine, aspartate and glutamate metabolism - Escherichia coli K-12 BW2952
KEGG pathway ebw00250
Organism: Escherichia coli K-12 BW2952 (Prokaryotes > Bacteria > Enterobacteria > Escherichia)
The steps and any description are KEGG's general ones. This genome's genes are matched to them by orthology.
Class: Metabolism > Amino acid metabolism

## GABA (gamma-Aminobutyrate) shunt (module M00027, complete in this genome)
(1) L-Glutamate => 4-Aminobutanoate. L-Glutamate <=> 4-Aminobutanoate + CO2 (R00261, EC 4.1.1.15). Catalysed by glutamate decarboxylase: gadB (BWG_1314), gadA (BWG_3206).
(2) 4-Aminobutanoate <=> Succinate semialdehyde. 4-Aminobutanoate + 2-Oxoglutarate <=> Succinate semialdehyde + L-Glutamate (R01648, EC 2.6.1.19). Catalysed by 4-aminobutyrate aminotransferase: puuE (BWG_1134); 4-aminobutyrate aminotransferase / (S)-3-amino-2-methylpropionate transaminase / 5-aminovalerate transaminase: gabT (BWG_2405).
(3) Succinate semialdehyde => Succinate. Succinate semialdehyde + NAD+ + H2O <=> Succinate + NADH + H+ (R00713, EC 1.2.1.16, 1.2.1.24). Catalysed by succinate-semialdehyde dehydrogenase / glutarate-semialdehyde dehydrogenase: gabD (BWG_2404); succinate-semialdehyde dehydrogenase: sad (BWG_1344). Alternatively: Succinate semialdehyde + NADP+ + H2O <=> Succinate + NADPH + H+ (R00714, EC 1.2.1.16, 1.2.1.79). Catalysed by succinate-semialdehyde dehydrogenase / glutarate-semialdehyde dehydrogenase: gabD; succinate-semialdehyde dehydrogenase: sad.

## Further reactions
L-Glutamate <=> Ammonia + 2-Oxoglutarate. L-Glutamate + NADP+ + H2O <=> 2-Oxoglutarate + Ammonia + NADPH + H+ (R00248, EC 1.4.1.13, 1.4.1.4). Catalysed by glutamate dehydrogenase (NADP+): gdhA (BWG_1574); glutamate synthase (NADPH) large chain: gltB (BWG_2914); glutamate synthase (NADPH) small chain: gltD (BWG_2915).
L-Glutamine + 2-Oxoglutarate => L-Glutamate. 2 L-Glutamate + NADP+ <=> L-Glutamine + 2-Oxoglutarate + NADPH + H+ (R00114, EC 1.4.1.13). Catalysed by glutamate synthase (NADPH) large chain: gltB; glutamate synthase (NADPH) small chain: gltD.
L-Glutamate => L-Glutamine. ATP + L-Glutamate + Ammonia <=> ADP + Orthophosphate + L-Glutamine (R00253, EC 6.3.1.2). Catalysed by glutamine synthetase: glnA (BWG_3540).
L-Glutamine => Ammonia + L-Glutamate. L-Glutamine + H2O <=> L-Glutamate + Ammonia (R00256, EC 3.5.1.2, 6.3.5.5). Catalysed by glutaminase: ybaS (BWG_0366), yneH (BWG_1343); carbamoyl-phosphate synthase large subunit: carB (BWG_0031); carbamoyl-phosphate synthase small subunit: carA (BWG_0030).
L-Glutamine => Carbamoyl phosphate. 2 ATP + L-Glutamine + HCO3- + H2O <=> 2 ADP + Orthophosphate + L-Glutamate + Carbamoyl phosphate (R00575, EC 6.3.5.5). Catalysed by carbamoyl-phosphate synthase large subunit: carB; carbamoyl-phosphate synthase small subunit: carA.
2-Oxoglutaramate => 2-Oxoglutarate. 2-Oxoglutaramate + H2O <=> 2-Oxoglutarate + Ammonia (R00269, EC 3.5.1.3). Catalysed by omega-amidase: yafV (BWG_0205).
L-Glutamine => D-Glucosamine 6-phosphate. L-Glutamine + D-Fructose 6-phosphate <=> L-Glutamate + D-Glucosamine 6-phosphate (R00768, EC 2.6.1.16). Catalysed by glutamine---fructose-6-phosphate transaminase (isomerizing): glmS (BWG_3420).
L-Glutamine => 5-Phosphoribosylamine. 5-Phosphoribosylamine + Diphosphate + L-Glutamate <=> L-Glutamine + 5-Phospho-alpha-D-ribose 1-diphosphate + H2O (R01072, EC 2.4.2.14). Catalysed by amidophosphoribosyltransferase: purF (BWG_2086).
(S)-1-Pyrroline-5-carboxylate <=> L-Glutamate. (S)-1-Pyrroline-5-carboxylate + NAD+ + 2 H2O <=> L-Glutamate + NADH + H+ (R00707, EC 1.2.1.88). Catalysed by RHH-type transcriptional regulator, proline utilization regulon repressor / proline dehydrogenase / delta 1-pyrroline-5-carboxylate dehydrogenase: putA (BWG_0868).
(S)-1-Pyrroline-5-carboxylate <=> L-Glutamate. (S)-1-Pyrroline-5-carboxylate + NADP+ + 2 H2O <=> L-Glutamate + NADPH + H+ (R00708, EC 1.2.1.88). Catalysed by RHH-type transcriptional regulator, proline utilization regulon repressor / proline dehydrogenase / delta 1-pyrroline-5-carboxylate dehydrogenase: putA.
L-Alanine <=> Pyruvate. L-Alanine + 2-Oxoglutarate <=> Pyruvate + L-Glutamate (R00258, EC 2.6.1.2). Catalysed by alanine-synthesizing transaminase: yfbQ (BWG_2064).
2-Oxosuccinamate => Oxaloacetate. 2-Oxosuccinamate + H2O <=> Oxaloacetate + Ammonia (R00348, EC 3.5.1.3). Catalysed by omega-amidase: yafV.
L-Aspartate <=> Oxaloacetate. L-Aspartate + 2-Oxoglutarate <=> Oxaloacetate + L-Glutamate (R00355, EC 2.6.1.1). Catalysed by aspartate aminotransferase: aspC (BWG_0780).
L-Aspartate => Oxaloacetate. L-Aspartate + H2O + Oxygen <=> Oxaloacetate + Ammonia + Hydrogen peroxide (R00357, EC 1.4.3.16). Catalysed by L-aspartate oxidase: nadB (BWG_2338).
L-Aspartate => L-Asparagine. ATP + L-Aspartate + Ammonia <=> AMP + Diphosphate + L-Asparagine (R00483, EC 6.3.1.1). Catalysed by aspartate--ammonia ligase: asnA (BWG_3435).
L-Asparagine => L-Aspartate. L-Asparagine + H2O <=> L-Aspartate + Ammonia (R00485, EC 3.5.1.1). Catalysed by L-asparaginase: ansA (BWG_1580), ansB (BWG_2679); L-asparaginase / beta-aspartyl-peptidase: iaaA (BWG_0681).
L-Aspartate => Fumarate. L-Aspartate <=> Fumarate + Ammonia (R00490, EC 4.3.1.1). Catalysed by aspartate ammonia-lyase: aspA (BWG_3852).
L-Aspartate <=> L-Asparagine. ATP + L-Aspartate + L-Glutamine + H2O <=> AMP + Diphosphate + L-Asparagine + L-Glutamate (R00578, EC 6.3.5.4). Catalysed by asparagine synthase (glutamine-hydrolysing): asnB (BWG_0534).
L-Aspartate => N6-(1,2-Dicarboxyethyl)-AMP. GTP + IMP + L-Aspartate <=> GDP + Orthophosphate + N6-(1,2-Dicarboxyethyl)-AMP (R01135, EC 6.3.4.4). Catalysed by adenylosuccinate synthase: purA (BWG_3889).
N6-(1,2-Dicarboxyethyl)-AMP => Fumarate. N6-(1,2-Dicarboxyethyl)-AMP <=> Fumarate + AMP (R01083, EC 4.3.2.2). Catalysed by adenylosuccinate lyase: purB (BWG_0979).
L-Aspartate => N-Carbamoyl-L-aspartate. Carbamoyl phosphate + L-Aspartate <=> Orthophosphate + N-Carbamoyl-L-aspartate (R01397, EC 2.1.3.2). Catalysed by aspartate carbamoyltransferase catalytic subunit: pyrB (BWG_3953); aspartate carbamoyltransferase regulatory subunit: pyrI (BWG_3952).
L-Aspartate => N-(L-Arginino)succinate. ATP + L-Citrulline + L-Aspartate <=> AMP + Diphosphate + N-(L-Arginino)succinate (R01954, EC 6.3.4.5). Catalysed by argininosuccinate synthase: argG (BWG_2875).
N-(L-Arginino)succinate => Fumarate. N-(L-Arginino)succinate <=> Fumarate + L-Arginine (R01086, EC 4.3.2.1). Catalysed by argininosuccinate lyase: argH (BWG_3628).

## Compounds on the reference map, across all species
Ammonia; Pyruvate; L-Glutamate; 2-Oxoglutarate; Oxaloacetate; L-Alanine; Succinate; L-Aspartate; L-Glutamine; Fumarate; L-Asparagine; Citrate; Carbamoyl phosphate; Succinate semialdehyde; 4-Aminobutanoate; D-Glucosamine 6-phosphate; D-Aspartate; N-Carbamoyl-L-aspartate; 2-Oxoglutaramate; N-Acetyl-L-aspartate; 2-Oxosuccinamate; 5-Phosphoribosylamine; N-(L-Arginino)succinate; N6-(1,2-Dicarboxyethyl)-AMP; (S)-1-Pyrroline-5-carboxylate; N-Acetylaspartylglutamate; beta-Citryl-L-glutamate; N-Acetylaspartylglutamylglutamate

## Modules complete in this genome
GABA (gamma-Aminobutyrate) shunt (M00027)

## Related pathways
Glycolysis / Gluconeogenesis; Citrate cycle (TCA cycle); Arginine biosynthesis; Purine metabolism; Pyrimidine metabolism; Glycine, serine and threonine metabolism; Monobactam biosynthesis; Lysine biosynthesis; Arginine and proline metabolism; Histidine metabolism; beta-Alanine metabolism; Cyanoamino acid metabolism; D-Amino acid metabolism; Glutathione metabolism; Amino sugar and nucleotide sugar metabolism; Pyruvate metabolism; Glyoxylate and dicarboxylate metabolism; Butanoate metabolism; C5-Branched dibasic acid metabolism; Nicotinate and nicotinamide metabolism; Pantothenate and CoA biosynthesis; Porphyrin metabolism; Nitrogen metabolism
